modelSCE_PHO (edkerk/pcSecYeastSpecies): Reactions with no subsystem (part 25 of 121)
Organism: Saccharomyces cerevisiae S288C
21266 reactions and 874 genes.

4909. YBR241C M8 GLNG Golgi N linked glycosylation II sec Mnn1p Mnn2p Mnn5p complex
   GDP-alpha-D-mannose + YBR241C_M8_GNG_G3 => GDP + YBR241C_M8_GNG_G4  (Golgi)

4910. YBR241C_M8_GNG_G4 Mature
   YBR241C_M8_GNG_G4 => YBR241C_M8_GNG_G4_mature  (Golgi)

4911. YBR243C ERAD misfold sec Kar2p complex
   11 H2O + 11 ATP + YBR243C => 11 H+ + 11 phosphate + 11 ADP + YBR243C_misf  (endoplasmic reticulum)

4912. YBR243C_ERAD2B
   YBR243C_misf => YBR243C_misf_G1  (endoplasmic reticulum)

4913. YBR243C_ER no real function3
   YBR243C_misf_G1 => YBR243C_misf_G2  (endoplasmic reticulum)

4914. YBR243C_ER no real function4
   YBR243C_misf_G2 => YBR243C_misf_G3  (endoplasmic reticulum)

4915. YBR243C_GPImisfoldII
   YBR243C_misf_G3 => YBR243C_misf_G4  (endoplasmic reticulum)

4916. YBR243C sec Cue1p Ubc6p Ubc7p Hrd1p Hrd3p Der1p complex
   YBR243C_misf_G4 => YBR243C_misf_G5  (endoplasmic reticulum)

4917. YBR243C_ERADM2_sec_Cue1p_Ubc6p_Ubc7p_Doa10p_complex
   YBR243C_misf_G4 => YBR243C_misf_G5  (endoplasmic reticulum)

4918. YBR243C_cycle_accumulation
   YBR243C_misf => YBR243C_misf2  (endoplasmic reticulum)

4919. YBR243C cycle accumulation sec acc kar2p complex
   110 H2O + 110 ATP + YBR243C_misf2 => 110 H+ + 110 phosphate + 110 ADP + YBR243C_misfolding_acc  (endoplasmic reticulum)

4920. YBR243C ERAD sec Dsk2p Rad23p Uba1p complex
   YBR243C_misf_G6 => YBR243C_misfolding  (cytoplasm)

4921. YBR243C_degradation_misfolding_c
   YBR243C_misfolding => YBR243C_subunit  (cytoplasm)

4922. r_YBR243C_subunit_degradation
   555 H2O + 555 ATP + YBR243C_subunit => 555 H+ + 555 phosphate + 13 L-glutamate + 15 L-methionine + 28 L-alanine + 4 L-glutamine + 555 ADP + 18 L-aspartate + 31 L-glycine + 15 L-arginine + 17 L-asparagine + 22 L-serine + 9 L-cysteine + 10 L-histidine + 39 L-isoleucine + 25 L-proline + 16 L-threonine + 8 L-tryptophan + 17 L-tyrosine + 60 L-leucine + 20 L-lysine + 30 L-phenylalanine + 31 L-valine  (cytoplasm)

4923. YBR243C_COPII_TransM_ERGL1B_sec_Sec12p_Sar1p_Sec23p_Sec24p_Bet1p_Bos1p_complex Pre budding complex forming for soluble proteins
   H2O + GTP + YBR243C => H+ + phosphate + GDP + YBR243C_COP_coated  (endoplasmic reticulum)

4924. YBR243C Mature
   YBR243C => YBR243C_mature  (Golgi)

4925. YBR244W folding into n
   YBR244W_peptide => YBR244W_folding  (nucleus)

4926. YBR244W Misfolding
   YBR244W_folding => YBR244W_misfolding  (nucleus)

4927. YBR244W Misfolding
   YBR244W_misfolding => YBR244W_subunit  (nucleus)

4928. YBR249C folding into n
   YBR249C_peptide => YBR249C_folding  (nucleus)

4929. YBR249C Misfolding
   YBR249C_folding => YBR249C_misfolding  (nucleus)

4930. YBR249C Misfolding
   YBR249C_misfolding => YBR249C_subunit  (nucleus)

4931. YBR252W folding into n
   YBR252W_peptide => YBR252W_folding  (nucleus)

4932. YBR252W Misfolding
   YBR252W_folding => YBR252W_misfolding  (nucleus)

4933. YBR252W Misfolding
   YBR252W_misfolding => YBR252W_subunit  (nucleus)

4934. YBR263W folding into m
   YBR263W_peptide => YBR263W_folding  (mitochondrion)

4935. YBR263W Misfolding
   YBR263W_folding => YBR263W_misfolding  (mitochondrion)

4936. YBR263W Misfolding
   YBR263W_misfolding => YBR263W_subunit  (mitochondrion)

4937. YBR265W ERAD misfold sec Kar2p complex
   8 H2O + 8 ATP + YBR265W => 8 H+ + 8 phosphate + 8 ADP + YBR265W_misf  (endoplasmic reticulum)

4938. YBR265W_ERAD2B
   YBR265W_misf => YBR265W_misf_G1  (endoplasmic reticulum)

4939. YBR265W_ER no real function3
   YBR265W_misf_G1 => YBR265W_misf_G2  (endoplasmic reticulum)

4940. YBR265W_ER no real function4
   YBR265W_misf_G2 => YBR265W_misf_G3  (endoplasmic reticulum)

4941. YBR265W_GPImisfoldII
   YBR265W_misf_G3 => YBR265W_misf_G4  (endoplasmic reticulum)

4942. YBR265W sec Cue1p Ubc6p Ubc7p Hrd1p Hrd3p Der1p complex
   YBR265W_misf_G4 => YBR265W_misf_G5  (endoplasmic reticulum)

4943. YBR265W_ERADM2_sec_Cue1p_Ubc6p_Ubc7p_Doa10p_complex
   YBR265W_misf_G4 => YBR265W_misf_G5  (endoplasmic reticulum)

4944. YBR265W_cycle_accumulation
   YBR265W_misf => YBR265W_misf2  (endoplasmic reticulum)

4945. YBR265W cycle accumulation sec acc kar2p complex
   80 H2O + 80 ATP + YBR265W_misf2 => 80 H+ + 80 phosphate + 80 ADP + YBR265W_misfolding_acc  (endoplasmic reticulum)

4946. YBR265W ERAD sec Dsk2p Rad23p Uba1p complex
   YBR265W_misf_G6 => YBR265W_misfolding  (cytoplasm)

4947. YBR265W_degradation_misfolding_c
   YBR265W_misfolding => YBR265W_subunit  (cytoplasm)

4948. r_YBR265W_subunit_degradation
   416 H2O + 416 ATP + YBR265W_subunit => 416 H+ + 416 phosphate + 22 L-glutamate + 7 L-methionine + 25 L-alanine + 13 L-glutamine + 416 ADP + 16 L-aspartate + 21 L-glycine + 14 L-arginine + 12 L-asparagine + 17 L-serine + 10 L-cysteine + 6 L-histidine + 22 L-isoleucine + 12 L-proline + 18 L-threonine + 4 L-tryptophan + 12 L-tyrosine + 36 L-leucine + 20 L-lysine + 16 L-phenylalanine + 18 L-valine  (cytoplasm)

4949. YBR265W_COPII_TransM_ERGL1B_sec_Sec12p_Sar1p_Sec23p_Sec24p_Bet1p_Bos1p_complex Pre budding complex forming for soluble proteins
   H2O + GTP + YBR265W => H+ + phosphate + GDP + YBR265W_COP_coated  (endoplasmic reticulum)

4950. YBR265W Mature
   YBR265W => YBR265W_mature  (Golgi)

4951. YBR291C folding into m
   YBR291C_peptide => YBR291C_folding  (mitochondrion)

4952. YBR291C Misfolding
   YBR291C_folding => YBR291C_misfolding  (mitochondrion)

4953. YBR291C Misfolding
   YBR291C_misfolding => YBR291C_subunit  (mitochondrion)

4954. YBR293W_degradation_misfolding_c
   YBR293W_misfolding => YBR293W_subunit  (cytoplasm)

4955. r_YBR293W_subunit_degradation
   588 H2O + 588 ATP + YBR293W_subunit => 588 H+ + 588 phosphate + 7 L-glutamate + 10 L-methionine + 26 L-alanine + 12 L-glutamine + 588 ADP + 9 L-aspartate + 39 L-glycine + 16 L-arginine + 20 L-asparagine + 54 L-serine + 8 L-cysteine + 3 L-histidine + 46 L-isoleucine + 13 L-proline + 27 L-threonine + 5 L-tryptophan + 13 L-tyrosine + 72 L-leucine + 20 L-lysine + 32 L-phenylalanine + 22 L-valine  (cytoplasm)

4956. YBR293W M8 GLNG Golgi N linked glycosylation I sec Och1p complex
   GDP-alpha-D-mannose + YBR293W_M8 => GDP + YBR293W_M8_GNG_G1  (Golgi)

4957. YBR293W M8 GLNG Golgi N linked glycosylation II sec MPOLI complex
   9 GDP-alpha-D-mannose + YBR293W_M8_GNG_G1 => 9 GDP + YBR293W_M8_GNG_G2  (Golgi)

4958. YBR293W M8 GLNG Golgi N linked glycosylation III sec MPoLII complex
   30 GDP-alpha-D-mannose + YBR293W_M8_GNG_G2 => 30 GDP + YBR293W_M8_GNG_G3  (Golgi)

4959. YBR293W M8 GLNG Golgi N linked glycosylation II sec Mnn1p Mnn2p Mnn5p complex
   GDP-alpha-D-mannose + YBR293W_M8_GNG_G3 => GDP + YBR293W_M8_GNG_G4  (Golgi)

4960. YBR293W_M8_GNG_G4 Mature
   YBR293W_M8_GNG_G4 => YBR293W_M8_GNG_G4_mature  (Golgi)

4961. YBR294W_degradation_misfolding_c
   YBR294W_misfolding => YBR294W_subunit  (cytoplasm)

4962. r_YBR294W_subunit_degradation
   1116 H2O + 1116 ATP + YBR294W_subunit => 1116 H+ + 1116 phosphate + 43 L-glutamate + 12 L-methionine + 58 L-alanine + 18 L-glutamine + 1116 ADP + 43 L-aspartate + 46 L-glycine + 31 L-arginine + 41 L-asparagine + 81 L-serine + 14 L-cysteine + 15 L-histidine + 63 L-isoleucine + 39 L-proline + 57 L-threonine + 16 L-tryptophan + 38 L-tyrosine + 75 L-leucine + 50 L-lysine + 46 L-phenylalanine + 74 L-valine  (cytoplasm)

4963. YBR294W M8 GLNG Golgi N linked glycosylation I sec Och1p complex
   7 GDP-alpha-D-mannose + YBR294W_M8 => 7 GDP + YBR294W_M8_GNG_G1  (Golgi)

4964. YBR294W M8 GLNG Golgi N linked glycosylation II sec MPOLI complex
   63 GDP-alpha-D-mannose + YBR294W_M8_GNG_G1 => 63 GDP + YBR294W_M8_GNG_G2  (Golgi)

4965. YBR294W M8 GLNG Golgi N linked glycosylation III sec MPoLII complex
   210 GDP-alpha-D-mannose + YBR294W_M8_GNG_G2 => 210 GDP + YBR294W_M8_GNG_G3  (Golgi)

4966. YBR294W M8 GLNG Golgi N linked glycosylation II sec Mnn1p Mnn2p Mnn5p complex
   7 GDP-alpha-D-mannose + YBR294W_M8_GNG_G3 => 7 GDP + YBR294W_M8_GNG_G4  (Golgi)

4967. YBR294W_M8_GNG_G4 Mature
   YBR294W_M8_GNG_G4 => YBR294W_M8_GNG_G4_mature  (Golgi)

4968. YBR295W ERAD misfold sec Kar2p complex
   30 H2O + 30 ATP + YBR295W => 30 H+ + 30 phosphate + 30 ADP + YBR295W_misf  (endoplasmic reticulum)

4969. YBR295W_ERAD2B
   YBR295W_misf => YBR295W_misf_G1  (endoplasmic reticulum)

4970. YBR295W_ER no real function3
   YBR295W_misf_G1 => YBR295W_misf_G2  (endoplasmic reticulum)

4971. YBR295W_ER no real function4
   YBR295W_misf_G2 => YBR295W_misf_G3  (endoplasmic reticulum)

4972. YBR295W_GPImisfoldII
   YBR295W_misf_G3 => YBR295W_misf_G4  (endoplasmic reticulum)

4973. YBR295W_Survaliancecplx formation of misfoled protein_Yos9p_Hrd3p_Hrd1p_Usa1p_Der1p
   YBR295W_misf_G4 => YBR295W_misf_G5  (endoplasmic reticulum)

4974. YBR295W_cycle_accumulation
   YBR295W_misf => YBR295W_misf2  (endoplasmic reticulum)

4975. YBR295W cycle accumulation sec acc kar2p complex
   300 H2O + 300 ATP + YBR295W_misf2 => 300 H+ + 300 phosphate + 300 ADP + YBR295W_misfolding_acc  (endoplasmic reticulum)

4976. YBR295W ERAD sec Dsk2p Rad23p Uba1p complex
   YBR295W_misf_G6 => YBR295W_misfolding  (cytoplasm)

4977. YBR295W_degradation_misfolding_c
   YBR295W_misfolding => YBR295W_subunit  (cytoplasm)

4978. r_YBR295W_subunit_degradation
   1580 H2O + 1580 ATP + YBR295W_subunit => 1580 H+ + 1580 phosphate + 76 L-glutamate + 20 L-methionine + 75 L-alanine + 31 L-glutamine + 1580 ADP + 54 L-aspartate + 88 L-glycine + 55 L-arginine + 51 L-asparagine + 136 L-serine + 42 L-cysteine + 29 L-histidine + 95 L-isoleucine + 34 L-proline + 80 L-threonine + 6 L-tryptophan + 24 L-tyrosine + 96 L-leucine + 77 L-lysine + 39 L-phenylalanine + 109 L-valine  (cytoplasm)

4979. YBR295W_COPII_TransM_ERGL1B_sec_Sec12p_Sar1p_Sec23p_Sec24p_Bet1p_Bos1p_complex Pre budding complex forming for soluble proteins
   H2O + GTP + YBR295W => H+ + phosphate + GDP + YBR295W_COP_coated  (endoplasmic reticulum)

4980. YBR295W Mature
   YBR295W => YBR295W_mature  (Golgi)

4981. YBR296C ERAD misfold sec Kar2p complex
   14 H2O + 14 ATP + YBR296C => 14 H+ + 14 phosphate + 14 ADP + YBR296C_misf  (endoplasmic reticulum)

4982. YBR296C_ERAD2B
   YBR296C_misf => YBR296C_misf_G1  (endoplasmic reticulum)

4983. YBR296C_ER no real function3
   YBR296C_misf_G1 => YBR296C_misf_G2  (endoplasmic reticulum)

4984. YBR296C_ER no real function4
   YBR296C_misf_G2 => YBR296C_misf_G3  (endoplasmic reticulum)

4985. YBR296C_GPImisfoldII
   YBR296C_misf_G3 => YBR296C_misf_G4  (endoplasmic reticulum)

4986. YBR296C_Survaliancecplx formation of misfoled protein_Yos9p_Hrd3p_Hrd1p_Usa1p_Der1p
   YBR296C_misf_G4 => YBR296C_misf_G5  (endoplasmic reticulum)

4987. YBR296C_cycle_accumulation
   YBR296C_misf => YBR296C_misf2  (endoplasmic reticulum)

4988. YBR296C cycle accumulation sec acc kar2p complex
   140 H2O + 140 ATP + YBR296C_misf2 => 140 H+ + 140 phosphate + 140 ADP + YBR296C_misfolding_acc  (endoplasmic reticulum)

4989. YBR296C ERAD sec Dsk2p Rad23p Uba1p complex
   YBR296C_misf_G6 => YBR296C_misfolding  (cytoplasm)

4990. YBR296C_degradation_misfolding_c
   YBR296C_misfolding => YBR296C_subunit  (cytoplasm)

4991. r_YBR296C_subunit_degradation
   718 H2O + 718 ATP + YBR296C_subunit => 718 H+ + 718 phosphate + 20 L-glutamate + 14 L-methionine + 50 L-alanine + 14 L-glutamine + 718 ADP + 22 L-aspartate + 46 L-glycine + 16 L-arginine + 26 L-asparagine + 48 L-serine + 5 L-cysteine + 6 L-histidine + 51 L-isoleucine + 18 L-proline + 38 L-threonine + 18 L-tryptophan + 18 L-tyrosine + 50 L-leucine + 24 L-lysine + 23 L-phenylalanine + 47 L-valine  (cytoplasm)

4992. YBR296C_COPII_TransM_ERGL1B_sec_Sec12p_Sar1p_Sec23p_Sec24p_Bet1p_Bos1p_complex Pre budding complex forming for soluble proteins
   H2O + GTP + YBR296C => H+ + phosphate + GDP + YBR296C_COP_coated  (endoplasmic reticulum)

4993. YBR296C Mature
   YBR296C => YBR296C_mature  (Golgi)

4994. YBR298C ERAD misfold sec Kar2p complex
   15 H2O + 15 ATP + YBR298C => 15 H+ + 15 phosphate + 15 ADP + YBR298C_misf  (endoplasmic reticulum)

4995. YBR298C_ERAD2B
   YBR298C_misf => YBR298C_misf_G1  (endoplasmic reticulum)

4996. YBR298C_ER no real function3
   YBR298C_misf_G1 => YBR298C_misf_G2  (endoplasmic reticulum)

4997. YBR298C_ER no real function4
   YBR298C_misf_G2 => YBR298C_misf_G3  (endoplasmic reticulum)

4998. YBR298C_GPImisfoldII
   YBR298C_misf_G3 => YBR298C_misf_G4  (endoplasmic reticulum)

4999. YBR298C_Survaliancecplx formation of misfoled protein_Yos9p_Hrd3p_Hrd1p_Usa1p_Der1p
   YBR298C_misf_G4 => YBR298C_misf_G5  (endoplasmic reticulum)

5000. YBR298C_cycle_accumulation
   YBR298C_misf => YBR298C_misf2  (endoplasmic reticulum)

5001. YBR298C cycle accumulation sec acc kar2p complex
   150 H2O + 150 ATP + YBR298C_misf2 => 150 H+ + 150 phosphate + 150 ADP + YBR298C_misfolding_acc  (endoplasmic reticulum)

5002. YBR298C ERAD sec Dsk2p Rad23p Uba1p complex
   YBR298C_misf_G6 => YBR298C_misfolding  (cytoplasm)

5003. YBR298C_degradation_misfolding_c
   YBR298C_misfolding => YBR298C_subunit  (cytoplasm)

5004. r_YBR298C_subunit_degradation
   798 H2O + 798 ATP + YBR298C_subunit => 798 H+ + 798 phosphate + 36 L-glutamate + 19 L-methionine + 56 L-alanine + 18 L-glutamine + 798 ADP + 26 L-aspartate + 49 L-glycine + 21 L-arginine + 25 L-asparagine + 44 L-serine + 18 L-cysteine + 3 L-histidine + 40 L-isoleucine + 21 L-proline + 32 L-threonine + 16 L-tryptophan + 26 L-tyrosine + 62 L-leucine + 36 L-lysine + 34 L-phenylalanine + 33 L-valine  (cytoplasm)

5005. YBR298C_COPII_TransM_ERGL1B_sec_Sec12p_Sar1p_Sec23p_Sec24p_Bet1p_Bos1p_complex Pre budding complex forming for soluble proteins
   H2O + GTP + YBR298C => H+ + phosphate + GDP + YBR298C_COP_coated  (endoplasmic reticulum)

5006. YBR298C Mature
   YBR298C => YBR298C_mature  (Golgi)

5007. YBR299W ERAD misfold sec Kar2p complex
   15 H2O + 15 ATP + YBR299W => 15 H+ + 15 phosphate + 15 ADP + YBR299W_misf  (endoplasmic reticulum)

5008. YBR299W_ERAD2B
   YBR299W_misf => YBR299W_misf_G1  (endoplasmic reticulum)

5009. YBR299W_ER no real function3
   YBR299W_misf_G1 => YBR299W_misf_G2  (endoplasmic reticulum)

5010. YBR299W_ER no real function4
   YBR299W_misf_G2 => YBR299W_misf_G3  (endoplasmic reticulum)

5011. YBR299W_GPImisfoldII
   YBR299W_misf_G3 => YBR299W_misf_G4  (endoplasmic reticulum)

5012. YBR299W_Survaliancecplx formation of misfoled protein_Yos9p_Hrd3p_Hrd1p_Usa1p_Der1p
   YBR299W_misf_G4 => YBR299W_misf_G5  (endoplasmic reticulum)

5013. YBR299W_cycle_accumulation
   YBR299W_misf => YBR299W_misf2  (endoplasmic reticulum)

5014. YBR299W cycle accumulation sec acc kar2p complex
   150 H2O + 150 ATP + YBR299W_misf2 => 150 H+ + 150 phosphate + 150 ADP + YBR299W_misfolding_acc  (endoplasmic reticulum)

5015. YBR299W ERAD sec Dsk2p Rad23p Uba1p complex
   YBR299W_misf_G6 => YBR299W_misfolding  (cytoplasm)

5016. YBR299W_degradation_misfolding_c
   YBR299W_misfolding => YBR299W_subunit  (cytoplasm)

5017. r_YBR299W_subunit_degradation
   759 H2O + 759 ATP + YBR299W_subunit => 759 H+ + 759 phosphate + 43 L-glutamate + 9 L-methionine + 25 L-alanine + 17 L-glutamine + 759 ADP + 45 L-aspartate + 37 L-glycine + 26 L-arginine + 29 L-asparagine + 44 L-serine + 5 L-cysteine + 14 L-histidine + 35 L-isoleucine + 28 L-proline + 33 L-threonine + 20 L-tryptophan + 26 L-tyrosine + 38 L-leucine + 46 L-lysine + 42 L-phenylalanine + 23 L-valine  (cytoplasm)

5018. YBR299W_s_COPII_normal_ERGL1A_sec_Sec12p_Sar1p_Sec23p_Sec24p_Erv29p_Bet1p_Bos1p_complex Pre budding complex forming for soluble proteins
   H2O + GTP + YBR299W => H+ + phosphate + GDP + YBR299W_COP_coated  (endoplasmic reticulum)

5019. YBR299W Mature
   YBR299W => YBR299W_mature  (Golgi)

5020. YCL004W folding into m
   YCL004W_peptide => YCL004W_folding  (mitochondrion)

5021. YCL004W Misfolding
   YCL004W_folding => YCL004W_misfolding  (mitochondrion)

5022. YCL004W Misfolding
   YCL004W_misfolding => YCL004W_subunit  (mitochondrion)

5023. YCL005W A ERAD misfold sec Kar2p complex
   2 H2O + 2 ATP + YCL005W_A => 2 H+ + 2 phosphate + 2 ADP + YCL005W_A_misf  (endoplasmic reticulum)

5024. YCL005W_A_ERAD2B
   YCL005W_A_misf => YCL005W_A_misf_G1  (endoplasmic reticulum)

5025. YCL005W_A_ER no real function3
   YCL005W_A_misf_G1 => YCL005W_A_misf_G2  (endoplasmic reticulum)

5026. YCL005W_A_ER no real function4
   YCL005W_A_misf_G2 => YCL005W_A_misf_G3  (endoplasmic reticulum)

5027. YCL005W A GPImisfoldII
   YCL005W_A_misf_G3 => YCL005W_A_misf_G4  (endoplasmic reticulum)

5028. YCL005W_A_Survaliancecplx formation of misfoled protein_Yos9p_Hrd3p_Hrd1p_Usa1p_Der1p
   YCL005W_A_misf_G4 => YCL005W_A_misf_G5  (endoplasmic reticulum)

5029. YCL005W_A_cycle_accumulation
   YCL005W_A_misf => YCL005W_A_misf2  (endoplasmic reticulum)

5030. YCL005W A cycle accumulation sec acc kar2p complex
   20 H2O + 20 ATP + YCL005W_A_misf2 => 20 H+ + 20 phosphate + 20 ADP + YCL005W_A_misfolding_acc  (endoplasmic reticulum)

5031. YCL005W A ERAD sec Dsk2p Rad23p Uba1p complex
   YCL005W_A_misf_G6 => YCL005W_A_misfolding  (cytoplasm)

5032. YCL005W_A_degradation_misfolding_c
   YCL005W_A_misfolding => YCL005W_A_subunit  (cytoplasm)

5033. r_YCL005W_A_subunit_degradation
   67 H2O + 67 ATP + YCL005W_A_subunit => 67 H+ + 67 phosphate + 2 L-glutamate + 5 L-methionine + 6 L-alanine + 2 L-glutamine + 67 ADP + L-aspartate + 4 L-arginine + 2 L-asparagine + 2 L-serine + L-cysteine + L-histidine + 3 L-isoleucine + 4 L-proline + 3 L-threonine + 3 L-tryptophan + 7 L-leucine + L-lysine + 3 L-phenylalanine + 3 L-valine  (cytoplasm)

5034. YCL005W_A_COPII_TransM_ERGL1B_sec_Sec12p_Sar1p_Sec23p_Sec24p_Bet1p_Bos1p_complex Pre budding complex forming for soluble proteins
   H2O + GTP + YCL005W_A => H+ + phosphate + GDP + YCL005W_A_COP_coated  (endoplasmic reticulum)

5035. YCL005W_A Mature
   YCL005W_A => YCL005W_A_mature  (Golgi)

5036. YCL009C folding into m
   YCL009C_peptide => YCL009C_folding  (mitochondrion)

5037. YCL009C Misfolding
   YCL009C_folding => YCL009C_misfolding  (mitochondrion)

5038. YCL009C Misfolding
   YCL009C_misfolding => YCL009C_subunit  (mitochondrion)

5039. YCL017C folding into m
   YCL017C_peptide => YCL017C_folding  (mitochondrion)

5040. YCL017C Misfolding
   YCL017C_folding => YCL017C_misfolding  (mitochondrion)

5041. YCL017C Misfolding
   YCL017C_misfolding => YCL017C_subunit  (mitochondrion)

5042. YCL025C ERAD misfold sec Kar2p complex
   16 H2O + 16 ATP + YCL025C => 16 H+ + 16 phosphate + 16 ADP + YCL025C_misf  (endoplasmic reticulum)

5043. YCL025C_ERAD2B
   YCL025C_misf => YCL025C_misf_G1  (endoplasmic reticulum)

5044. YCL025C_ER no real function3
   YCL025C_misf_G1 => YCL025C_misf_G2  (endoplasmic reticulum)

5045. YCL025C_ER no real function4
   YCL025C_misf_G2 => YCL025C_misf_G3  (endoplasmic reticulum)

5046. YCL025C_GPImisfoldII
   YCL025C_misf_G3 => YCL025C_misf_G4  (endoplasmic reticulum)

5047. YCL025C_Survaliancecplx formation of misfoled protein_Yos9p_Hrd3p_Hrd1p_Usa1p_Der1p
   YCL025C_misf_G4 => YCL025C_misf_G5  (endoplasmic reticulum)

5048. YCL025C_cycle_accumulation
   YCL025C_misf => YCL025C_misf2  (endoplasmic reticulum)

5049. YCL025C cycle accumulation sec acc kar2p complex
   160 H2O + 160 ATP + YCL025C_misf2 => 160 H+ + 160 phosphate + 160 ADP + YCL025C_misfolding_acc  (endoplasmic reticulum)

5050. YCL025C ERAD sec Dsk2p Rad23p Uba1p complex
   YCL025C_misf_G6 => YCL025C_misfolding  (cytoplasm)

5051. YCL025C_degradation_misfolding_c
   YCL025C_misfolding => YCL025C_subunit  (cytoplasm)

5052. r_YCL025C_subunit_degradation
   822 H2O + 822 ATP + YCL025C_subunit => 822 H+ + 822 phosphate + 29 L-glutamate + 16 L-methionine + 63 L-alanine + 23 L-glutamine + 822 ADP + 25 L-aspartate + 56 L-glycine + 24 L-arginine + 22 L-asparagine + 47 L-serine + 11 L-cysteine + 13 L-histidine + 52 L-isoleucine + 21 L-proline + 30 L-threonine + 12 L-tryptophan + 25 L-tyrosine + 60 L-leucine + 27 L-lysine + 40 L-phenylalanine + 38 L-valine  (cytoplasm)

5053. YCL025C_COPII_TransM_ERGL1B_sec_Sec12p_Sar1p_Sec23p_Sec24p_Bet1p_Bos1p_complex Pre budding complex forming for soluble proteins
   H2O + GTP + YCL025C => H+ + phosphate + GDP + YCL025C_COP_coated  (endoplasmic reticulum)

5054. YCL025C Mature
   YCL025C => YCL025C_mature  (Golgi)

5055. YCL035C_DSB_PDI_BIP_NEFS_complex Formation of folding complex with Kar2ATP and disulfide bond formation
   2.775 H2O + 2.775 ATP + YCL035C => 2.775 H+ + 2.775 phosphate + 2.775 ADP + YCL035C_Kar2ATPcplx  (endoplasmic reticulum)

5056. YCL035C_DSB_PDI_II_PDI1_ERV2_Ero1p_complex Formation of folding complex with Kar2ATP and disulfide bond formation
   PDI-ox + YCL035C_Kar2ATPcplx => PDI + YCL035C_DSB  (endoplasmic reticulum)

5057. YCL035C DSB ERAD misfold sec Kar2p complex
   3 H2O + 3 ATP + YCL035C_DSB => 3 H+ + 3 phosphate + 3 ADP + YCL035C_DSB_misf  (endoplasmic reticulum)

5058. YCL035C DSB ERAD2A sec Pdi1p complex
   2 glutathione + YCL035C_DSB_misf => 2 H+ + glutathione disulfide + YCL035C_DSB_misf_G1  (endoplasmic reticulum)

5059. YCL035C_DSB_ER no real function3
   YCL035C_DSB_misf_G1 => YCL035C_DSB_misf_G2  (endoplasmic reticulum)

5060. YCL035C_DSB_ER no real function4
   YCL035C_DSB_misf_G2 => YCL035C_DSB_misf_G3  (endoplasmic reticulum)

5061. YCL035C DSB GPImisfoldII
   YCL035C_DSB_misf_G3 => YCL035C_DSB_misf_G4  (endoplasmic reticulum)

5062. YCL035C_DSB_Survaliancecplx formation of misfoled protein_Yos9p_Hrd3p_Hrd1p_Usa1p_Der1p
   YCL035C_DSB_misf_G4 => YCL035C_DSB_misf_G5  (endoplasmic reticulum)

5063. YCL035C DSB cycle accumulation sec pdi1p ero1p complex
   10 oxygen + 20 glutathione + YCL035C_DSB_misf => 10 glutathione disulfide + 10 hydrogen peroxide + YCL035C_DSB_misf2  (endoplasmic reticulum)

5064. YCL035C DSB cycle accumulation sec acc kar2p complex
   30 H2O + 30 ATP + YCL035C_DSB_misf2 => 30 H+ + 30 phosphate + 30 ADP + YCL035C_DSB_misfolding_acc  (endoplasmic reticulum)

5065. YCL035C_DSB_s_COPII_normal_ERGL1A_sec_Sec12p_Sar1p_Sec23p_Sec24p_Erv29p_Bet1p_Bos1p_complex Pre budding complex forming for soluble proteins
   H2O + GTP + YCL035C_DSB => H+ + phosphate + GDP + YCL035C_DSB_COP_coated  (endoplasmic reticulum)

5066. PDI reoxidation ERO1
   oxygen + PDI => PDI-ox + hydrogen peroxide  (endoplasmic reticulum)
   Genes: PDI1 [YCL043C] and ERO1 [YML130C] and IRE1 [YHR079C]

5067. PDI reoxidation GSSG
   2 glutathione + PDI-ox => glutathione disulfide + PDI  (endoplasmic reticulum)
   Genes: PDI1 [YCL043C]

5068. YCL043C_DSB_PDI_II_PDI1_ERV2_Ero1p_complex Formation of folding complex with Kar2ATP and disulfide bond formation
   2 PDI-ox + YCL043C_Kar2ATPcplx => 2 PDI + YCL043C_DSB  (endoplasmic reticulum)

5069. YCR083W_DSB_PDI_II_PDI1_ERV2_Ero1p_complex Formation of folding complex with Kar2ATP and disulfide bond formation
   PDI-ox + YCR083W_Kar2ATPcplx => PDI + YCR083W_DSB  (endoplasmic reticulum)

5070. YCR083W DSB ERAD misfold sec Kar2p complex
   3 H2O + 3 ATP + YCR083W_DSB => 3 H+ + 3 phosphate + 3 ADP + YCR083W_DSB_misf  (endoplasmic reticulum)

5071. YCR083W DSB ERAD2A sec Pdi1p complex
   2 glutathione + YCR083W_DSB_misf => 2 H+ + glutathione disulfide + YCR083W_DSB_misf_G1  (endoplasmic reticulum)

5072. YCR083W_DSB_ER no real function3
   YCR083W_DSB_misf_G1 => YCR083W_DSB_misf_G2  (endoplasmic reticulum)

5073. YCR083W_DSB_ER no real function4
   YCR083W_DSB_misf_G2 => YCR083W_DSB_misf_G3  (endoplasmic reticulum)

5074. YCR083W DSB GPImisfoldII
   YCR083W_DSB_misf_G3 => YCR083W_DSB_misf_G4  (endoplasmic reticulum)

5075. YCR083W_DSB_Survaliancecplx formation of misfoled protein_Yos9p_Hrd3p_Hrd1p_Usa1p_Der1p
   YCR083W_DSB_misf_G4 => YCR083W_DSB_misf_G5  (endoplasmic reticulum)

5076. YCR083W DSB cycle accumulation sec pdi1p ero1p complex
   10 oxygen + 20 glutathione + YCR083W_DSB_misf => 10 glutathione disulfide + 10 hydrogen peroxide + YCR083W_DSB_misf2  (endoplasmic reticulum)

5077. YCR083W DSB cycle accumulation sec acc kar2p complex
   30 H2O + 30 ATP + YCR083W_DSB_misf2 => 30 H+ + 30 phosphate + 30 ADP + YCR083W_DSB_misfolding_acc  (endoplasmic reticulum)

5078. YCR083W_DSB_s_COPII_normal_ERGL1A_sec_Sec12p_Sar1p_Sec23p_Sec24p_Erv29p_Bet1p_Bos1p_complex Pre budding complex forming for soluble proteins
   H2O + GTP + YCR083W_DSB => H+ + phosphate + GDP + YCR083W_DSB_COP_coated  (endoplasmic reticulum)

5079. YDR044W_DSB_PDI_II_PDI1_ERV2_Ero1p_complex Formation of folding complex with Kar2ATP and disulfide bond formation
   PDI-ox + YDR044W_Kar2ATPcplx => PDI + YDR044W_DSB  (endoplasmic reticulum)

5080. YDR044W DSB ERAD misfold sec Kar2p complex
   8 H2O + 8 ATP + YDR044W_DSB => 8 H+ + 8 phosphate + 8 ADP + YDR044W_DSB_misf  (endoplasmic reticulum)

5081. YDR044W DSB ERAD2A sec Pdi1p complex
   2 glutathione + YDR044W_DSB_misf => 2 H+ + glutathione disulfide + YDR044W_DSB_misf_G1  (endoplasmic reticulum)

5082. YDR044W_DSB_ER no real function3
   YDR044W_DSB_misf_G1 => YDR044W_DSB_misf_G2  (endoplasmic reticulum)

5083. YDR044W_DSB_ER no real function4
   YDR044W_DSB_misf_G2 => YDR044W_DSB_misf_G3  (endoplasmic reticulum)

5084. YDR044W DSB GPImisfoldII
   YDR044W_DSB_misf_G3 => YDR044W_DSB_misf_G4  (endoplasmic reticulum)

5085. YDR044W_DSB_Survaliancecplx formation of misfoled protein_Yos9p_Hrd3p_Hrd1p_Usa1p_Der1p
   YDR044W_DSB_misf_G4 => YDR044W_DSB_misf_G5  (endoplasmic reticulum)

5086. YDR044W DSB cycle accumulation sec pdi1p ero1p complex
   10 oxygen + 20 glutathione + YDR044W_DSB_misf => 10 glutathione disulfide + 10 hydrogen peroxide + YDR044W_DSB_misf2  (endoplasmic reticulum)

5087. YDR044W DSB cycle accumulation sec acc kar2p complex
   80 H2O + 80 ATP + YDR044W_DSB_misf2 => 80 H+ + 80 phosphate + 80 ADP + YDR044W_DSB_misfolding_acc  (endoplasmic reticulum)

5088. YDR044W_DSB_s_COPII_normal_ERGL1A_sec_Sec12p_Sar1p_Sec23p_Sec24p_Erv29p_Bet1p_Bos1p_complex Pre budding complex forming for soluble proteins
   H2O + GTP + YDR044W_DSB => H+ + phosphate + GDP + YDR044W_DSB_COP_coated  (endoplasmic reticulum)

5089. YDR353W_DSB_PDI_II_PDI1_ERV2_Ero1p_complex Formation of folding complex with Kar2ATP and disulfide bond formation
   PDI-ox + YDR353W_Kar2ATPcplx => PDI + YDR353W_DSB  (endoplasmic reticulum)

5090. YDR353W DSB ERAD misfold sec Kar2p complex
   8 H2O + 8 ATP + YDR353W_DSB => 8 H+ + 8 phosphate + 8 ADP + YDR353W_DSB_misf  (endoplasmic reticulum)

5091. YDR353W DSB ERAD2A sec Pdi1p complex
   2 glutathione + YDR353W_DSB_misf => 2 H+ + glutathione disulfide + YDR353W_DSB_misf_G1  (endoplasmic reticulum)

5092. YDR353W_DSB_ER no real function3
   YDR353W_DSB_misf_G1 => YDR353W_DSB_misf_G2  (endoplasmic reticulum)

5093. YDR353W_DSB_ER no real function4
   YDR353W_DSB_misf_G2 => YDR353W_DSB_misf_G3  (endoplasmic reticulum)

5094. YDR353W DSB GPImisfoldII
   YDR353W_DSB_misf_G3 => YDR353W_DSB_misf_G4  (endoplasmic reticulum)

5095. YDR353W_DSB_Survaliancecplx formation of misfoled protein_Yos9p_Hrd3p_Hrd1p_Usa1p_Der1p
   YDR353W_DSB_misf_G4 => YDR353W_DSB_misf_G5  (endoplasmic reticulum)

5096. YDR353W DSB cycle accumulation sec pdi1p ero1p complex
   10 oxygen + 20 glutathione + YDR353W_DSB_misf => 10 glutathione disulfide + 10 hydrogen peroxide + YDR353W_DSB_misf2  (endoplasmic reticulum)

5097. YDR353W DSB cycle accumulation sec acc kar2p complex
   80 H2O + 80 ATP + YDR353W_DSB_misf2 => 80 H+ + 80 phosphate + 80 ADP + YDR353W_DSB_misfolding_acc  (endoplasmic reticulum)

5098. YDR353W_DSB_s_COPII_normal_ERGL1A_sec_Sec12p_Sar1p_Sec23p_Sec24p_Erv29p_Bet1p_Bos1p_complex Pre budding complex forming for soluble proteins
   H2O + GTP + YDR353W_DSB => H+ + phosphate + GDP + YDR353W_DSB_COP_coated  (endoplasmic reticulum)

5099. YDR453C_DSB_PDI_II_PDI1_ERV2_Ero1p_complex Formation of folding complex with Kar2ATP and disulfide bond formation
   2 PDI-ox + YDR453C_Kar2ATPcplx => 2 PDI + YDR453C_DSB  (endoplasmic reticulum)

5100. YDR453C DSB ERAD misfold sec Kar2p complex
   5 H2O + 5 ATP + YDR453C_DSB => 5 H+ + 5 phosphate + 5 ADP + YDR453C_DSB_misf  (endoplasmic reticulum)

5101. YDR453C DSB ERAD2A sec Pdi1p complex
   4 glutathione + YDR453C_DSB_misf => 4 H+ + 2 glutathione disulfide + YDR453C_DSB_misf_G1  (endoplasmic reticulum)

5102. YDR453C_DSB_ER no real function3
   YDR453C_DSB_misf_G1 => YDR453C_DSB_misf_G2  (endoplasmic reticulum)

5103. YDR453C_DSB_ER no real function4
   YDR453C_DSB_misf_G2 => YDR453C_DSB_misf_G3  (endoplasmic reticulum)

5104. YDR453C DSB GPImisfoldII
   YDR453C_DSB_misf_G3 => YDR453C_DSB_misf_G4  (endoplasmic reticulum)

5105. YDR453C_DSB_Survaliancecplx formation of misfoled protein_Yos9p_Hrd3p_Hrd1p_Usa1p_Der1p
   YDR453C_DSB_misf_G4 => YDR453C_DSB_misf_G5  (endoplasmic reticulum)

5106. YDR453C DSB cycle accumulation sec pdi1p ero1p complex
   20 oxygen + 40 glutathione + YDR453C_DSB_misf => 20 glutathione disulfide + 20 hydrogen peroxide + YDR453C_DSB_misf2  (endoplasmic reticulum)

5107. YDR453C DSB cycle accumulation sec acc kar2p complex
   50 H2O + 50 ATP + YDR453C_DSB_misf2 => 50 H+ + 50 phosphate + 50 ADP + YDR453C_DSB_misfolding_acc  (endoplasmic reticulum)

5108. YDR453C_DSB_s_COPII_normal_ERGL1A_sec_Sec12p_Sar1p_Sec23p_Sec24p_Erv29p_Bet1p_Bos1p_complex Pre budding complex forming for soluble proteins
   H2O + GTP + YDR453C_DSB => H+ + phosphate + GDP + YDR453C_DSB_COP_coated  (endoplasmic reticulum)

5109. YDR513W_DSB_PDI_II_PDI1_ERV2_Ero1p_complex Formation of folding complex with Kar2ATP and disulfide bond formation
   PDI-ox + YDR513W_Kar2ATPcplx => PDI + YDR513W_DSB  (endoplasmic reticulum)

5110. YDR513W DSB ERAD misfold sec Kar2p complex
   4 H2O + 4 ATP + YDR513W_DSB => 4 H+ + 4 phosphate + 4 ADP + YDR513W_DSB_misf  (endoplasmic reticulum)

5111. YDR513W DSB ERAD2A sec Pdi1p complex
   2 glutathione + YDR513W_DSB_misf => 2 H+ + glutathione disulfide + YDR513W_DSB_misf_G1  (endoplasmic reticulum)

5112. YDR513W_DSB_ER no real function3
   YDR513W_DSB_misf_G1 => YDR513W_DSB_misf_G2  (endoplasmic reticulum)

5113. YDR513W_DSB_ER no real function4
   YDR513W_DSB_misf_G2 => YDR513W_DSB_misf_G3  (endoplasmic reticulum)

5114. YDR513W DSB GPImisfoldII
   YDR513W_DSB_misf_G3 => YDR513W_DSB_misf_G4  (endoplasmic reticulum)

5115. YDR513W_DSB_Survaliancecplx formation of misfoled protein_Yos9p_Hrd3p_Hrd1p_Usa1p_Der1p
   YDR513W_DSB_misf_G4 => YDR513W_DSB_misf_G5  (endoplasmic reticulum)

5116. YDR513W DSB cycle accumulation sec pdi1p ero1p complex
   10 oxygen + 20 glutathione + YDR513W_DSB_misf => 10 glutathione disulfide + 10 hydrogen peroxide + YDR513W_DSB_misf2  (endoplasmic reticulum)

5117. YDR513W DSB cycle accumulation sec acc kar2p complex
   40 H2O + 40 ATP + YDR513W_DSB_misf2 => 40 H+ + 40 phosphate + 40 ADP + YDR513W_DSB_misfolding_acc  (endoplasmic reticulum)

5118. YDR513W_DSB_s_COPII_normal_ERGL1A_sec_Sec12p_Sar1p_Sec23p_Sec24p_Erv29p_Bet1p_Bos1p_complex Pre budding complex forming for soluble proteins
   H2O + GTP + YDR513W_DSB => H+ + phosphate + GDP + YDR513W_DSB_COP_coated  (endoplasmic reticulum)

5119. YEL024W_DSB_PDI_II_PDI1_ERV2_Ero1p_complex Formation of folding complex with Kar2ATP and disulfide bond formation
   PDI-ox + YEL024W_Kar2ATPcplx => PDI + YEL024W_DSB  (endoplasmic reticulum)

5120. YEL024W DSB ERAD misfold sec Kar2p complex
   5 H2O + 5 ATP + YEL024W_DSB => 5 H+ + 5 phosphate + 5 ADP + YEL024W_DSB_misf  (endoplasmic reticulum)

5121. YEL024W DSB ERAD2A sec Pdi1p complex
   2 glutathione + YEL024W_DSB_misf => 2 H+ + glutathione disulfide + YEL024W_DSB_misf_G1  (endoplasmic reticulum)

5122. YEL024W_DSB_ER no real function3
   YEL024W_DSB_misf_G1 => YEL024W_DSB_misf_G2  (endoplasmic reticulum)

5123. YEL024W_DSB_ER no real function4
   YEL024W_DSB_misf_G2 => YEL024W_DSB_misf_G3  (endoplasmic reticulum)

5124. YEL024W DSB GPImisfoldII
   YEL024W_DSB_misf_G3 => YEL024W_DSB_misf_G4  (endoplasmic reticulum)

5125. YEL024W_DSB_Survaliancecplx formation of misfoled protein_Yos9p_Hrd3p_Hrd1p_Usa1p_Der1p
   YEL024W_DSB_misf_G4 => YEL024W_DSB_misf_G5  (endoplasmic reticulum)

5126. YEL024W DSB cycle accumulation sec pdi1p ero1p complex
   10 oxygen + 20 glutathione + YEL024W_DSB_misf => 10 glutathione disulfide + 10 hydrogen peroxide + YEL024W_DSB_misf2  (endoplasmic reticulum)

5127. YEL024W DSB cycle accumulation sec acc kar2p complex
   50 H2O + 50 ATP + YEL024W_DSB_misf2 => 50 H+ + 50 phosphate + 50 ADP + YEL024W_DSB_misfolding_acc  (endoplasmic reticulum)

5128. YEL024W_DSB_s_COPII_normal_ERGL1A_sec_Sec12p_Sar1p_Sec23p_Sec24p_Erv29p_Bet1p_Bos1p_complex Pre budding complex forming for soluble proteins
   H2O + GTP + YEL024W_DSB => H+ + phosphate + GDP + YEL024W_DSB_COP_coated  (endoplasmic reticulum)

5129. YER070W_DSB_PDI_II_PDI1_ERV2_Ero1p_complex Formation of folding complex with Kar2ATP and disulfide bond formation
   PDI-ox + YER070W_Kar2ATPcplx => PDI + YER070W_DSB  (endoplasmic reticulum)

5130. YER070W DSB ERAD misfold sec Kar2p complex
   22 H2O + 22 ATP + YER070W_DSB => 22 H+ + 22 phosphate + 22 ADP + YER070W_DSB_misf  (endoplasmic reticulum)

5131. YER070W DSB ERAD2A sec Pdi1p complex
   2 glutathione + YER070W_DSB_misf => 2 H+ + glutathione disulfide + YER070W_DSB_misf_G1  (endoplasmic reticulum)

5132. YER070W_DSB_ER no real function3
   YER070W_DSB_misf_G1 => YER070W_DSB_misf_G2  (endoplasmic reticulum)

5133. YER070W_DSB_ER no real function4
   YER070W_DSB_misf_G2 => YER070W_DSB_misf_G3  (endoplasmic reticulum)

5134. YER070W DSB GPImisfoldII
   YER070W_DSB_misf_G3 => YER070W_DSB_misf_G4  (endoplasmic reticulum)

5135. YER070W_DSB_Survaliancecplx formation of misfoled protein_Yos9p_Hrd3p_Hrd1p_Usa1p_Der1p
   YER070W_DSB_misf_G4 => YER070W_DSB_misf_G5  (endoplasmic reticulum)

5136. YER070W DSB cycle accumulation sec pdi1p ero1p complex
   10 oxygen + 20 glutathione + YER070W_DSB_misf => 10 glutathione disulfide + 10 hydrogen peroxide + YER070W_DSB_misf2  (endoplasmic reticulum)

5137. YER070W DSB cycle accumulation sec acc kar2p complex
   220 H2O + 220 ATP + YER070W_DSB_misf2 => 220 H+ + 220 phosphate + 220 ADP + YER070W_DSB_misfolding_acc  (endoplasmic reticulum)

5138. YER070W_DSB_s_COPII_normal_ERGL1A_sec_Sec12p_Sar1p_Sec23p_Sec24p_Erv29p_Bet1p_Bos1p_complex Pre budding complex forming for soluble proteins
   H2O + GTP + YER070W_DSB => H+ + phosphate + GDP + YER070W_DSB_COP_coated  (endoplasmic reticulum)

5139. YFL018C_DSB_PDI_II_PDI1_ERV2_Ero1p_complex Formation of folding complex with Kar2ATP and disulfide bond formation
   PDI-ox + YFL018C_Kar2ATPcplx => PDI + YFL018C_DSB  (endoplasmic reticulum)

5140. YFL018C DSB ERAD misfold sec Kar2p complex
   13 H2O + 13 ATP + YFL018C_DSB => 13 H+ + 13 phosphate + 13 ADP + YFL018C_DSB_misf  (endoplasmic reticulum)

5141. YFL018C DSB ERAD2A sec Pdi1p complex
   2 glutathione + YFL018C_DSB_misf => 2 H+ + glutathione disulfide + YFL018C_DSB_misf_G1  (endoplasmic reticulum)

5142. YFL018C_DSB_ER no real function3
   YFL018C_DSB_misf_G1 => YFL018C_DSB_misf_G2  (endoplasmic reticulum)

5143. YFL018C_DSB_ER no real function4
   YFL018C_DSB_misf_G2 => YFL018C_DSB_misf_G3  (endoplasmic reticulum)

5144. YFL018C DSB GPImisfoldII
   YFL018C_DSB_misf_G3 => YFL018C_DSB_misf_G4  (endoplasmic reticulum)

5145. YFL018C_DSB_Survaliancecplx formation of misfoled protein_Yos9p_Hrd3p_Hrd1p_Usa1p_Der1p
   YFL018C_DSB_misf_G4 => YFL018C_DSB_misf_G5  (endoplasmic reticulum)

5146. YFL018C DSB cycle accumulation sec pdi1p ero1p complex
   10 oxygen + 20 glutathione + YFL018C_DSB_misf => 10 glutathione disulfide + 10 hydrogen peroxide + YFL018C_DSB_misf2  (endoplasmic reticulum)

5147. YFL018C DSB cycle accumulation sec acc kar2p complex
   130 H2O + 130 ATP + YFL018C_DSB_misf2 => 130 H+ + 130 phosphate + 130 ADP + YFL018C_DSB_misfolding_acc  (endoplasmic reticulum)

5148. YFL018C_DSB_s_COPII_normal_ERGL1A_sec_Sec12p_Sar1p_Sec23p_Sec24p_Erv29p_Bet1p_Bos1p_complex Pre budding complex forming for soluble proteins
   H2O + GTP + YFL018C_DSB => H+ + phosphate + GDP + YFL018C_DSB_COP_coated  (endoplasmic reticulum)

5149. YGR209C_DSB_PDI_II_PDI1_ERV2_Ero1p_complex Formation of folding complex with Kar2ATP and disulfide bond formation
   PDI-ox + YGR209C_Kar2ATPcplx => PDI + YGR209C_DSB  (endoplasmic reticulum)

5150. YGR209C DSB ERAD misfold sec Kar2p complex
   3 H2O + 3 ATP + YGR209C_DSB => 3 H+ + 3 phosphate + 3 ADP + YGR209C_DSB_misf  (endoplasmic reticulum)

5151. YGR209C DSB ERAD2A sec Pdi1p complex
   2 glutathione + YGR209C_DSB_misf => 2 H+ + glutathione disulfide + YGR209C_DSB_misf_G1  (endoplasmic reticulum)

5152. YGR209C_DSB_ER no real function3
   YGR209C_DSB_misf_G1 => YGR209C_DSB_misf_G2  (endoplasmic reticulum)

5153. YGR209C_DSB_ER no real function4
   YGR209C_DSB_misf_G2 => YGR209C_DSB_misf_G3  (endoplasmic reticulum)

5154. YGR209C DSB GPImisfoldII
   YGR209C_DSB_misf_G3 => YGR209C_DSB_misf_G4  (endoplasmic reticulum)

5155. YGR209C_DSB_Survaliancecplx formation of misfoled protein_Yos9p_Hrd3p_Hrd1p_Usa1p_Der1p
   YGR209C_DSB_misf_G4 => YGR209C_DSB_misf_G5  (endoplasmic reticulum)

5156. YGR209C DSB cycle accumulation sec pdi1p ero1p complex
   10 oxygen + 20 glutathione + YGR209C_DSB_misf => 10 glutathione disulfide + 10 hydrogen peroxide + YGR209C_DSB_misf2  (endoplasmic reticulum)

5157. YGR209C DSB cycle accumulation sec acc kar2p complex
   30 H2O + 30 ATP + YGR209C_DSB_misf2 => 30 H+ + 30 phosphate + 30 ADP + YGR209C_DSB_misfolding_acc  (endoplasmic reticulum)

5158. YGR209C_DSB_s_COPII_normal_ERGL1A_sec_Sec12p_Sar1p_Sec23p_Sec24p_Erv29p_Bet1p_Bos1p_complex Pre budding complex forming for soluble proteins
   H2O + GTP + YGR209C_DSB => H+ + phosphate + GDP + YGR209C_DSB_COP_coated  (endoplasmic reticulum)

5159. YHR106W_DSB_PDI_II_PDI1_ERV2_Ero1p_complex Formation of folding complex with Kar2ATP and disulfide bond formation
   PDI-ox + YHR106W_Kar2ATPcplx => PDI + YHR106W_DSB  (endoplasmic reticulum)

5160. YHR106W DSB ERAD misfold sec Kar2p complex
   9 H2O + 9 ATP + YHR106W_DSB => 9 H+ + 9 phosphate + 9 ADP + YHR106W_DSB_misf  (endoplasmic reticulum)

5161. YHR106W DSB ERAD2A sec Pdi1p complex
   2 glutathione + YHR106W_DSB_misf => 2 H+ + glutathione disulfide + YHR106W_DSB_misf_G1  (endoplasmic reticulum)

5162. YHR106W_DSB_ER no real function3
   YHR106W_DSB_misf_G1 => YHR106W_DSB_misf_G2  (endoplasmic reticulum)

5163. YHR106W_DSB_ER no real function4
   YHR106W_DSB_misf_G2 => YHR106W_DSB_misf_G3  (endoplasmic reticulum)

5164. YHR106W DSB GPImisfoldII
   YHR106W_DSB_misf_G3 => YHR106W_DSB_misf_G4  (endoplasmic reticulum)

5165. YHR106W_DSB_Survaliancecplx formation of misfoled protein_Yos9p_Hrd3p_Hrd1p_Usa1p_Der1p
   YHR106W_DSB_misf_G4 => YHR106W_DSB_misf_G5  (endoplasmic reticulum)